Inositol phosphate metabolism in Porphyromonas asaccharolytica (metagenomic species pangenome msp_1570)
Subsystem of Gut microbiome atlas model msp_1570, a genome-scale metabolic model of Porphyromonas asaccharolytica (metagenomic species pangenome msp_1570). It holds 3 reactions.
The model file names no subsystems; reactions are grouped by the subsystem or pathway that their identifiers have in BiGG, VMH, KEGG or MetaCyc, so a group may be only a fragment of its pathway.

- H2O + Inositol 1-phosphate -> Phosphate + H+ + L-Inositol in the cytosol. myo-Inositol 1-phosphate phosphahydrolase (EC 3.1.3.25), no gene assigned.
- H2O + Inositol 4-phosphate -> Phosphate + H+ + L-Inositol in the cytosol. myo-Inositol 4-phosphate phosphahydrolase (EC 3.1.3.25), no gene assigned.
- ATP + 1-Phosphatidyl-myo-inositol -> ADP + Phosphatidylinositol 4-phosphate in the cytosol. ATP:1-Phosphatidyl-1D-myo-inositol 4-phosphotransferase (EC 2.7.1.67), no gene assigned.